One subsystem of B_producta (DriesClose/Validation-PaRMMoSaHN), a genome-scale metabolic model of an organism or community that the file does not name: 8 reactions and 4 genes.

1. 4-Coumarate:CoA ligase (AMP-forming), EC 6.2.1.12
   ATP + CoA + 4-Coumarate -> PPi + H+ + AMP + 4-Coumaroyl-CoA  (cytosol)
   Genes: OCPOBL_00465 or OCPOBL_19090 or OCPOBL_28280

2. Caffeate:CoA ligase (AMP-forming), EC 6.2.1.12
   ATP + CoA + Caffeate -> PPi + H+ + AMP + Caffeoyl-CoA  (cytosol)
   Genes: OCPOBL_00465 or OCPOBL_19090 or OCPOBL_28280

3. Ferulate:CoA ligase (AMP-forming), EC 6.2.1.34
   ATP + CoA + Ferulate -> PPi + H+ + AMP + Feruloyl-CoA  (cytosol)
   Genes: OCPOBL_00465 or OCPOBL_19090 or OCPOBL_28280

4. Sinapate:CoA ligase (AMP-forming), EC 6.2.1.12
   ATP + CoA + Sinapate -> PPi + H+ + AMP + Sinapoyl-CoA  (cytosol)
   Genes: OCPOBL_00465 or OCPOBL_19090 or OCPOBL_28280

5. trans-Cinnamate:CoA ligase (AMP-forming), EC 6.2.1.12
   ATP + CoA + (E)-Cinnamate -> PPi + H+ + AMP + Cinnamoyl-CoA  (cytosol)
   Genes: OCPOBL_00465 or OCPOBL_19090 or OCPOBL_28280

6. vanillin:NAD oxidoreductase, EC 1.2.1.67
   H2O + NAD + Vanillin -> 2 H+ + NADH + Vanillate  (cytosol)
   Genes: OCPOBL_13455

7. 4-coumarate:CoA ligase (AMP-forming), EC 6.2.1.12
   ATP + CoA + 5-Hydroxyferulate -> PPi + AMP + 5-Hydroxyferuloyl-CoA  (cytosol)
   Genes: OCPOBL_00465 or OCPOBL_19090 or OCPOBL_28280

8. Vanillin: NAD oxidoreductase (34dhbald), EC 1.2.1.67
   H2O + NAD + Protocatechualdehyde <-> H+ + NADH + Protocatechuate  (cytosol)
   Genes: OCPOBL_13455

Subsystem: 4-coumarate degradation (aerobic)